Lysine biosynthesis in an organism or community that the file does not name
Subsystem of Model Exported from COBRA Toolbox (emilpaulitz/PCM), a genome-scale metabolic model of an organism or community that the file does not name. It holds 6 reactions and 8 genes.

1. ATP:L-aspartate 4-phosphotransferase (R00480), EC 2.7.2.4
   Adenosine 5-triphosphate + Aspartate -> Adenosine 5-diphosphate + Aspartyl-4-phosphate  (chloroplast)
   Genes: LOC116248332 or LOC116256532 or lcl_NC_045139.1_prot_XP_031476929.1_3713 or lcl_NC_045139.1_prot_XP_049932055.1_3714 or lcl_NC_045144.1_prot_XP_031490839.1_1215

2. L-Aspartate-4-semialdehyde:NADP+ oxidoreductase (phosphorylating) (R02291), EC 1.2.1.11
   NADP+ + Orthophosphate + Aspartate 4-semialdehyde <-> NADPH + H+, proton + Aspartyl-4-phosphate  (chloroplast)
   Genes: LOC116263719

3. L-Homoserine:NAD+ oxidoreductase (R01773), EC 1.1.1.3
   NAD+ + Homoserine <-> NADH + H+, proton + Aspartate 4-semialdehyde  (chloroplast)

4. 2,3,4,5-tetrahydrodipicolinate:NAD+ 4-oxidoreductase (R04198), EC 1.17.1.8
   H2O, water + NAD+ + 2,3,4,5-Tetrahydrodipicolinate <-> NADH + H+, proton + (2S,4S)-4-Hydroxy-2,3,4,5-tetrahydrodipicolinate  (chloroplast)

5. LL-2,6-diaminoheptanedioate:2-oxoglutarate aminotransferase (R07613), EC 2.6.1.83
   alpha-Ketoglutarate, 2-Oxoglutarate + Diaminopimelate <-> H2O, water + Glutamate + H+, proton + 2,3,4,5-Tetrahydrodipicolinate  (chloroplast)
   Genes: LOC116248254

6. LL-2,6-Diaminoheptanedioate 2-epimerase (R02735), EC 5.1.1.7
   Diaminopimelate <-> meso-Diaminopimelate  (chloroplast)
   Genes: LOC116254499

Genes: LOC116248332, LOC116256532, lcl_NC_045139.1_prot_XP_031476929.1_3713, lcl_NC_045139.1_prot_XP_049932055.1_3714, lcl_NC_045144.1_prot_XP_031490839.1_1215, LOC116263719, LOC116254499, LOC116248254